One subsystem of Model Exported from COBRA Toolbox (hongzhonglu/yeast_GEM_multi_omics_analysis), a genome-scale metabolic model of Saccharomyces cerevisiae S288C: 9 reactions and 11 genes.

reaction | equation | compartment | EC | gene rule | PMID
3-isopropylmalate 3-methyltransferase | (2R,3S)-3-isopropylmalate + S-adenosyl-L-methionine → 3-hydroxy-2-isopropyl-4-methoxy-4-oxobutanoate + S-adenosyl-L-homocysteine | cytoplasm | - | TMT1 | -
3-methyl-2-oxobutanoate decarboxylase | 3-methyl-2-oxobutanoate + H+ → carbon dioxide + isobutyraldehyde | cytoplasm | - | PDC6 or PDC1 or PDC5 | -
aldehyde dehydrogenase (isobutyl alcohol, NAD) | H+ + isobutyraldehyde + NADH → isobutanol + NAD | cytoplasm | - | ADH5 or SFA1 or ADH1 | -
aldehyde dehydrogenase (isobutyl alcohol, NADP) | H+ + isobutyraldehyde + NADPH → isobutanol + NADP(+) | cytoplasm | - | ADH7 or ADH6 | -
3-methyl-2-oxopentanoate decarboxylase | (S)-3-methyl-2-oxopentanoate + H+ → 2-methylbutanal + carbon dioxide | cytoplasm | - | THI3 or PDC6 or PDC1 or PDC5 | -
aldehyde dehydrogenase (2-methylbutanol, NAD) | 2-methylbutanal + H+ + NADH → 2-methylbutanol + NAD | cytoplasm | - | ADH5 or SFA1 or ADH1 | -
aldehyde dehydrogenase (2-methylbutanol, NADP) | 2-methylbutanal + H+ + NADPH → 2-methylbutanol + NADP(+) | cytoplasm | - | ADH7 or YPR1 or ADH6 | -
aldehyde dehydrogenase (isoamyl alcohol, NAD) | 3-methylbutanal + H+ + NADH → isoamylol + NAD | cytoplasm | - | ADH5 or SFA1 or ADH1 | -
aldehyde dehydrogenase (isoamyl alcohol, NADP) | 3-methylbutanal + H+ + NADPH → isoamylol + NADP(+) | cytoplasm | - | ADH7 or ADH6 | -

Subsystem: Complex alcohol metabolism